Valine, leucine and isoleucine biosynthesis in Halomonas elongata
Subsystem of Halomonas_elongata_DL7_SEED_model (elenagasl/regolith-fertilization-models), a genome-scale metabolic model of Halomonas elongata. It holds 8 reactions and 7 genes.
The model file names no subsystems; reactions are grouped by the subsystem or pathway that their identifiers have in BiGG, VMH, KEGG or MetaCyc, so a group may be only a fragment of its pathway.

- Pyruvate + L-Valine <-> L-Alanine + 3-Methyl-2-oxobutanoate in the cytosol_0. L-Valine:pyruvate aminotransferase (EC 2.6.1.66), encoded by fig|2746.29.peg.3470.
- H2O + Acetyl-CoA + 3-Methyl-2-oxobutanoate -> CoA + H+ + 2-Isopropylmalate in the cytosol_0. acetyl CoA 3 methyl 2 oxobutanoate C acetyltransferase thioester hydrolysing carboxymethyl forming (EC 2.3.3.13, 4.1.3.12), encoded by fig|2746.29.peg.782.
- 2-Isopropylmalate <-> H2O + 2-Isopropylmaleate in the cytosol_0. 2-Isopropylmalate hydro-lyase (EC 4.2.1.33), encoded by fig|2746.29.peg.1354 or fig|2746.29.peg.1353 or (fig|2746.29.peg.1353 and fig|2746.29.peg.1354).
- 3-Isopropylmalate <-> H2O + 2-Isopropylmaleate in the cytosol_0. 3-Isopropylmalate hydro-lyase (EC 4.2.1.33), encoded by fig|2746.29.peg.1354 or fig|2746.29.peg.1353 or (fig|2746.29.peg.1354 and fig|2746.29.peg.1353).
- NAD + 3-Isopropylmalate <-> NADH + H+ + 2-isopropyl-3-oxosuccinate in the cytosol_0. 3-Isopropylmalate:NAD+ oxidoreductase (EC 1.1.1.85), encoded by fig|2746.29.peg.1355 or fig|2746.29.peg.1355.
- H+ + 2-isopropyl-3-oxosuccinate -> CO2 + 4MOP in the cytosol_0. 2-Oxo-4-methyl-3-carboxypentanoate decarboxylation, encoded by fig|2746.29.peg.1355.
- 2,3-Dihydroxy-3-methylvalerate -> H2O + 3MOP in the cytosol_0. 2 3 Dihydroxy 3 methylpentanoate hydro lyase (EC 4.2.1.9), encoded by fig|2746.29.peg.556 or fig|2746.29.peg.732.
- NADH + CO2 + 2-Oxobutyrate <-> NAD + D-erythro-3-Methylmalate in the cytosol_0. 2R 3S 3 methylmalate NAD plus oxidoreductase (EC 1.1.1.85), encoded by fig|2746.29.peg.1355.